D-Amino acid metabolism - Amycolatopsis mediterranei U32
KEGG pathway amd00470
Organism: Amycolatopsis mediterranei U32 (Prokaryotes > Bacteria > Actinomycetota > Amycolatopsis)
Genes are placed on KEGG's reference pathway by orthology. The organism may not use every step.
Class: Metabolism > Metabolism of other amino acids

Reactions:
cis-4-Hydroxy-D-proline => 1-Pyrroline-4-hydroxy-2-carboxylate. cis-4-Hydroxy-D-proline + Acceptor <=> 1-Pyrroline-4-hydroxy-2-carboxylate + Reduced acceptor (R11428, EC 1.5.99.-). Catalysed by D-hydroxyproline dehydrogenase subunit alpha: AMED_3234.
1-Pyrroline-4-hydroxy-2-carboxylate => 2,5-Dioxopentanoate. 1-Pyrroline-4-hydroxy-2-carboxylate + H2O <=> 2,5-Dioxopentanoate + Ammonia (R02280, EC 3.5.4.22). Catalysed by 1-pyrroline-4-hydroxy-2-carboxylate deaminase: dapA (AMED_3235).
cis-4-Hydroxy-D-proline => 1-Pyrroline-4-hydroxy-2-carboxylate. cis-4-Hydroxy-D-proline + Oxygen <=> 1-Pyrroline-4-hydroxy-2-carboxylate + Hydrogen peroxide (R04221, EC 1.4.3.3). Catalysed by D-amino-acid oxidase: AMED_2680.
D-Arginine => D-Ornithine. D-Arginine + H2O <=> D-Ornithine + Urea (R02458, EC 3.5.3.10). Catalysed by guanidinobutyrase / D-arginase: speB (AMED_2622).
D-Ornithine => 5-Amino-2-oxopentanoic acid. D-Ornithine + H2O + Oxygen <=> 5-Amino-2-oxopentanoic acid + Ammonia + Hydrogen peroxide (R02457, EC 1.4.3.3). Catalysed by D-amino-acid oxidase: AMED_2680.
D-Arginine => 5-Guanidino-2-oxopentanoate. D-Arginine + H2O + Oxygen <=> 5-Guanidino-2-oxopentanoate + Ammonia + Hydrogen peroxide (R02923, EC 1.4.3.3). Catalysed by D-amino-acid oxidase: AMED_2680.
L-Arginine <=> D-Arginine (R00567, EC 5.1.1.10). Catalysed by amino-acid racemase: AMED_7709.
L-Alanine <=> D-Alanine (R00401, EC 5.1.1.1). Catalysed by alanine racemase: alr (AMED_0741).
D-Alanine => D-Alanyl-D-alanine. ATP + 2 D-Alanine <=> ADP + Orthophosphate + D-Alanyl-D-alanine (R01150, EC 6.3.2.4). Catalysed by D-alanine-D-alanine ligase: ddlA (AMED_1742), ddlA (AMED_9358).
L-Aspartate <=> D-Aspartate (R00491, EC 5.1.1.13). Catalysed by aspartate racemase: AMED_4799.
L-Glutamine <=> D-Glutamine (R00579, EC 5.1.1.10). Catalysed by amino-acid racemase: AMED_7709.
D-Glutamine => D-Glutamate. D-Glutamine + H2O <=> D-Glutamate + Ammonia (R01579, EC 3.5.1.2). Catalysed by glutaminase: glsA (AMED_4600); phosphoribosylformylglycinamidine synthase subunit PurQ / glutaminase: purL (AMED_9050).
D-Glutamate => UDP-N-acetylmuramoyl-L-alanyl-D-glutamate. ATP + UDP-N-acetylmuramoyl-L-alanine + D-Glutamate <=> ADP + Orthophosphate + UDP-N-acetylmuramoyl-L-alanyl-D-glutamate (R02783, EC 6.3.2.9). Catalysed by UDP-N-acetylmuramoylalanine--D-glutamate ligase: murD (AMED_6253).
L-Glutamate <=> D-Glutamate (R00260, EC 5.1.1.3). Catalysed by glutamate racemase: murI (AMED_7706).
L-Serine <=> D-Serine (R00589, EC 5.1.1.10). Catalysed by amino-acid racemase: AMED_7709.
L-Ornithine <=> D-Ornithine (R00672, EC 5.1.1.10). Catalysed by amino-acid racemase: AMED_7709.
L-Cysteine <=> D-Cysteine (R00903, EC 5.1.1.10). Catalysed by amino-acid racemase: AMED_7709.
D-Cysteine => Pyruvate. D-Cysteine + H2O <=> Hydrogen sulfide + Ammonia + Pyruvate (R01874, EC 4.4.1.15). Catalysed by D-cysteine desulfhydrase: dcyD (AMED_0412).
L-Proline <=> D-Proline (R01255, EC 5.1.1.4). Catalysed by proline racemase: AMED_3236.
D-Proline => 1-Pyrroline-2-carboxylate. D-Proline + Oxygen <=> 1-Pyrroline-2-carboxylate + Hydrogen peroxide (R02894, EC 1.4.3.3). Catalysed by D-amino-acid oxidase: AMED_2680.
LL-2,6-Diaminoheptanedioate <=> meso-2,6-Diaminoheptanedioate (R02735, EC 5.1.1.7). Catalysed by diaminopimelate epimerase: dapF (AMED_2385).
meso-2,6-Diaminoheptanedioate => L-Lysine. meso-2,6-Diaminoheptanedioate <=> L-Lysine + CO2 (R00451, EC 4.1.1.20). Catalysed by diaminopimelate decarboxylase: lysA (AMED_3629), lysA (AMED_4023), lysA (AMED_5226), lysA (AMED_7796), lysA (AMED_8978).
L-Lysine <=> D-Lysine (R00460, EC 5.1.1.10). Catalysed by amino-acid racemase: AMED_7709.

Compounds on the reference map, across all species:
Pyruvate; L-Glutamate; 2-Oxoglutarate; Oxaloacetate; Glycine; L-Alanine; L-Lysine; L-Aspartate; L-Arginine; L-Glutamine; L-Serine; L-Methionine; L-Ornithine; L-Phenylalanine; Acetaldehyde; L-Cysteine; D-Alanine; Putrescine; L-Histidine; L-Proline; Phenylpyruvate; L-Threonine; D-Glutamate; D-Aspartate; 5-Aminopentanoate; 2,5-Dioxopentanoate; D-Ornithine; N-Acetyl-L-glutamate; LL-2,6-Diaminoheptanedioate; meso-2,6-Diaminoheptanedioate; UDP-N-acetylmuramoyl-L-alanyl-D-glutamate; D-Lysine; D-Serine; D-Proline; D-Arginine; D-Cysteine; D-Glutamine; D-Threonine; D-Methionine; D-Alanyl-D-alanine; 5-Amino-2-oxopentanoic acid; Hydroxyproline; 4-Methylthio-2-oxobutanoic acid; Bacitracin; Cadaverine; D-Lombricine; 5-Oxo-D-proline; D-Phenylalanine; N-Phospho-D-lombricine; 6-Amino-2-oxohexanoate; 2-Amino-4-oxopentanoic acid; cis-4-Hydroxy-D-proline; 1-Pyrroline-2-carboxylate; 5-Guanidino-2-oxopentanoate; 5-D-Glutamyl-D-glutamyl-peptide; (2R,4S)-2,4-Diaminopentanoate; O-D-Alanyl-poly(ribitol phosphate); 1-Pyrroline-4-hydroxy-2-carboxylate; D-Alanyl-alanyl-poly(glycerolphosphate); (2R,5S)-2,5-Diaminohexanoate; N-Acetyl-D-phenylalanine; 2-Amino-5-oxohexanoate; Linatine; 2-Oxo-4-hydroxy-5-aminovalerate; Pyrrole-2-carboxylate; D-Histidine; Staphylopine; (2S)-2-Amino-4-{[(1R)-1-carboxy-2-(1H-imidazol-4-yl)ethyl]amino}butanoate; N-Acetyl-D-glutamate

Related pathways:
Glycolysis / Gluconeogenesis; Citrate cycle (TCA cycle); Alanine, aspartate and glutamate metabolism; Glycine, serine and threonine metabolism; Cysteine and methionine metabolism; Lysine biosynthesis; Lysine degradation; Arginine and proline metabolism; Histidine metabolism; Phenylalanine metabolism; Peptidoglycan biosynthesis; Pyruvate metabolism
